Roseibacterium-elongatum (paromita98/RECONSTRUCTION-OF-GENOME-SCALE-METABOLIC-MODEL): formate assimilation into 5,10-methylenetetrahydrofolate
Organism: Roseicyclus elongatus
3 reactions and 2 genes.

1. Formate:tetrahydrofolate ligase (ADP-forming) (rxn00690_c0), EC 6.3.4.3
   ATP + Formate + Tetrahydrofolate => Phosphate + ADP + 10-Formyltetrahydrofolate  (cytosol)
   Genes: NZ_CP004372_1_1804730_1806391

2. 5,10-Methenyltetrahydrofolate 5-hydrolase(decyclizing) (rxn01211_c0), EC 3.5.4.9
   H2O + 5-10-Methenyltetrahydrofolate <=> H+ + 10-Formyltetrahydrofolate  (cytosol)
   Genes: NZ_CP004372_1_3436709_3435984

3. 5,10-methylenetetrahydrofolate:NADP+ oxidoreductase (rxn00907_c0), EC 1.5.1.5
   NADP + 5-10-Methylenetetrahydrofolate <=> NADPH + 5-10-Methenyltetrahydrofolate  (cytosol)
   Genes: NZ_CP004372_1_3436709_3435984

Genes: NZ_CP004372_1_1804730_1806391, NZ_CP004372_1_3436709_3435984